One subsystem of Model Exported from COBRA Toolbox (ashi198/GSMM_internship), a genome-scale metabolic model of an organism or community that the file does not name: 3 reactions and 3 genes.
The model file names no subsystems; reactions are grouped by the subsystem or pathway that their identifiers have in BiGG, VMH, KEGG or MetaCyc, so a group may be only a fragment of its pathway.

1. amidinoproclavaminate amidinohydrolase
   H2O + Guanidinoproclavaminic acid <=> Urea + Proclavaminic acid  (unknownCompartment1)
   Genes: COBRAProtein427 [WP_099165449.1]
   Note: Included by getKEGGModelForOrganism (using HMMs)

2. rxn03762
   L-Arginine + D-Glyceraldehyde 3-phosphate <=> Orthophosphate + L-N2-(2-Carboxyethyl)arginine  (unknownCompartment1)
   Genes: COBRAProtein99 [WP_065105564.1]
   Note: Included by getKEGGModelForOrganism (using HMMs)

3. clavulanate:NADP+ oxidoreductase
   NADPH + H+ + Clavulanate-9-aldehyde <=> NADP+ + Clavulanic acid  (unknownCompartment1)
   Genes: COBRAProtein27 [WP_102295551.1]
   Note: Included by getKEGGModelForOrganism (using HMMs)

Genes: COBRAProtein427, COBRAProtein99, COBRAProtein27

Subsystem: Clavulanic acid biosynthesis